One subsystem of Pseudomonas aeruginosa PAO1 SEED model (ModelSEED/ProjectNotebooks), a genome-scale metabolic model of Pseudomonas aeruginosa PAO1: 3 reactions and 5 genes.

1. D-Gluconate:(acceptor) 2-oxidoreductase, EC 1.1.99.3
   FAD + GLCN ⇌ 2-Dehydro-D-gluconate + FADH2  (cytosol)
   Genes: peg.2264 and peg.2265 and peg.2266

2. D-gluconate:NADP+ oxidoreductase, EC 1.1.1.215
   NADP + GLCN ⇌ NADPH + H+ + 2-Dehydro-D-gluconate  (cytosol)
   Genes: peg.3895

3. ATP:D-Gluconate 6-phosphotransferase, EC 2.7.1.12
   ATP + GLCN ⇌ ADP + 6-Phospho-D-gluconate  (cytosol)
   Genes: peg.2321

Genes: peg.2264, peg.2265, peg.2266, peg.3895, peg.2321

Subsystem: D-gluconate and ketogluconates metabolism